AGORA2 Bacillus thuringiensis BMB171: Pentose and glucuronate interconversions
Organism: Bacillus thuringiensis BMB171
3 reactions and 5 genes.

- L-arabinitol + NADP+ <-> L-arabinose + H+ + NADPH in the cytosol. L-arabinitol:NADP oxidoreductase (EC 1.1.1.21), encoded by BMB171_RS25280 or BMB171_RS01100 or BMB171_RS16780 or BMB171_RS20360.
- L-Ribulose 5-phosphate <-> L-Xylulose 5-phosphate in the cytosol. L-ribulose-5-phosphate 3-epimerase (EC 5.1.3.22, 5.-.-.-), encoded by 714359.3.3780_38.peg.
- H2O + 2 NAD+ + UDPglucose <-> 3 H+ + 2 NADH + UDP-D-glucuronate in the cytosol. UDPglucoseNAD+ oxidoreductase (EC 1.1.1.22), no gene assigned.